Alternate Carbon Metabolism in an organism or community that the file does not name
Subsystem of bin_19 (msysbio/microbetag), a genome-scale metabolic model of an organism or community that the file does not name. It holds 77 reactions and 58 genes.
The model file names no subsystems; reactions are grouped by the subsystem or pathway that their identifiers have in BiGG, VMH, KEGG or MetaCyc, so a group may be only a fragment of its pathway.

1. 5-keto-D-gluconate 5-reductase
   D-Gluconate + NAD+ <=> 5-Dehydro-D-gluconate + H+ + NADH  (cytosol)
   Genes: c_000000000003_940418_941224__

2. N-acetylmuramate 6-phosphate hydrolase, EC 4.2.1.126
   N-acetylmuramate 6-phosphate + H2O => N-Acetyl-D-glucosamine 6-phosphate + D-Lactate  (cytosol)
   Genes: c_000000000003_663355_664278__

3. N-acetylglucosamine-6-phosphate deacetylase, EC 3.5.1.25
   N-Acetyl-D-glucosamine 6-phosphate + H2O => Acetate + D-Glucosamine 6-phosphate  (cytosol)
   Genes: c_000000000008_238193_239242__ or c_000000000627_69955_71178__

4. Glucosamine-6-phosphate deaminase, EC 3.5.99.6
   D-Glucosamine 6-phosphate + H2O => D-Fructose 6-phosphate + Ammonium  (cytosol)
   Genes: c_000000000255_37915_38685__ or c_000000004617_56089_56937__

5. Mannitol-1-phosphate 5-dehydrogenase, EC 1.1.1.17
   D-Mannitol 1-phosphate + NAD+ <=> D-Fructose 6-phosphate + H+ + NADH  (cytosol)

6. Mannose-6-phosphate isomerase, EC 5.3.1.8
   D-Mannose 6-phosphate <=> D-Fructose 6-phosphate  (cytosol)
   Genes: c_000000000008_214047_214757__

7. Sorbitol-6-phosphate dehydrogenase, EC 1.1.1.140
   NAD+ + D-Sorbitol 6-phosphate <=> D-Fructose 6-phosphate + H+ + NADH  (cytosol)

8. N-acetylmannosamine 6-phosphate epimerase, EC 5.1.3.9
   N-Acetyl-D-mannosamine 6-phosphate <=> N-Acetyl-D-glucosamine 6-phosphate  (cytosol)

9. N-Acetylneuraminate lyase, EC 4.1.3.3
   N-Acetylneuraminate => N-Acetyl-D-mannosamine + Pyruvate  (cytosol)
   Genes: c_000000000045_18218_19147__

10. N-acetyl-D-mannosamine kinase, EC 2.7.1.60
   N-Acetyl-D-mannosamine + ATP => N-Acetyl-D-mannosamine 6-phosphate + ADP + H+  (cytosol)
   Genes: c_000000000003_589124_590272__

11. Alcohol dehydrogenase (methanol), EC 1.1.1.244
   Methanol + NAD+ <=> Formaldehyde + H+ + NADH  (cytosol)
   Genes: c_000000000014_525340_526506__

12. Alcohol dehydrogenase (glycerol), EC 1.1.1.21, 1.1.1.72
   D-Glyceraldehyde + H+ + NADH <=> Glycerol + NAD+  (cytosol)
   Genes: c_000000000005_693511_694692__ or c_000000000014_525340_526506__

13. Alcohol dehydrogenase (butanol), EC 1.1.1.-
   Butanol + NAD+ <=> Butanal + H+ + NADH  (cytosol)
   Genes: c_000000000005_693511_694692__ or c_000000000014_525340_526506__

14. L-arabinose isomerase, EC 5.3.1.4, 5.3.1.5
   L-Arabinose <=> L-Ribulose  (cytosol)

15. L-ribulokinase (L-ribulose), EC 2.7.1.16
   ATP + L-Ribulose => ADP + H+ + L-Ribulose 5-phosphate  (cytosol)
   Genes: c_000000000014_129447_131117__

16. L-ribulose-phosphate 4-epimerase, EC 5.1.3.4
   L-Ribulose 5-phosphate <=> D-Xylulose 5-phosphate  (cytosol)
   Genes: c_000000000003_359080_359829__

17. L-ascorbate 6-phosphate lactonase, EC 3.1.1.-
   L-ascorbate-6-phosphate + H2O => 3-keto-L-gulonate-6-phosphate + H+  (cytosol)

18. 3-keto-L-gulonate 6-phosphate decarboxylase, EC 4.1.1.85
   3-keto-L-gulonate-6-phosphate + H+ => CO2 + L-Xylulose 5-phosphate  (cytosol)

19. L-xylulose 5-phosphate 3-epimerase, EC 5.-.-.-, 5.1.3.22
   L-Xylulose 5-phosphate => L-Ribulose 5-phosphate  (cytosol)

20. Acetyl-CoA:butyrate-CoA transferase, EC 2.8.3.8
   Acetyl-CoA + Butyrate (n-C4:0) => Acetate + Butanoyl-CoA  (cytosol)

21. 3,5-cyclic-nucleotide phosphodiesterase
   Cyclic diguanosine monophosphate + H2O => 5-Phosphoguanylyl(3->5)guanosine + H+  (cytosol)
   Genes: c_000000000003_575682_577628__ or c_000000000005_649300_650511__ or c_000000000008_522763_523728__ or c_000000000087_183502_184605__ or c_000000000087_287274_289289__

22. Diacetylchitobiose-6-phosphate hydrolase
   Diacetylchitobiose-6-phosphate + H2O => N-Acetyl-D-glucosamine 6-phosphate + N-Acetyl-D-glucosamine  (cytosol)

23. 2-dehydro-3-deoxygluconokinase, EC 2.7.1.178, 2.7.1.45
   2-Dehydro-3-deoxy-D-gluconate + ATP => 2-Dehydro-3-deoxy-D-gluconate 6-phosphate + ADP + H+  (cytosol)
   Genes: c_000000000321_103319_104314__

24. 2,4-dihydroxyhept-2-ene-1,7-dioic acid aldolase, EC 4.1.2.52
   2,4-Dihydroxyhept-2-enedioate => Pyruvate + Succinic semialdehyde  (cytosol)

25. Deoxyribokinase, EC 2.7.1.15
   ATP + Deoxyribose => 2-Deoxy-D-ribose 5-phosphate + ADP + H+  (cytosol)

26. Deoxyribose-phosphate aldolase, EC 4.1.2.4
   2-Deoxy-D-ribose 5-phosphate => Acetaldehyde + Glyceraldehyde 3-phosphate  (cytosol)
   Genes: c_000000000003_137194_137949__

27. Aldehyde dehydrogenase (acetaldehyde, NADP), EC 1.2.1.-, 1.2.1.4, 1.2.1.5
   Acetaldehyde + H2O + NADP+ => Acetate + 2 H+ + NADPH  (cytosol)
   Genes: c_000000000003_130735_131742__

28. Tagatose-bisphosphate aldolase, EC 4.1.2.40
   D-Tagatose 1,6-biphosphate <=> Dihydroxyacetone phosphate + Glyceraldehyde 3-phosphate  (cytosol)

29. Alkaline phosphatase, EC 3.1.3.1, 3.1.3.2
   Dihydroxyacetone phosphate + H2O => Dihydroxyacetone + Phosphate  (cytosol)
   Genes: c_000000002570_54511_56973__

30. Dihydroxyacetone phosphotransferase, EC 2.7.1.121
   Dihydroxyacetone + Phosphoenolpyruvate => Dihydroxyacetone phosphate + Pyruvate  (cytosol)
   Genes: c_000000000087_5930_7651__

31. L-fuculose 1-phosphate aldolase, EC 4.1.2.17
   L-Fuculose 1-phosphate <=> Dihydroxyacetone phosphate + L-Lactaldehyde  (cytosol)

32. Glycerol-3-phosphate dehydrogenase (NADP), EC 1.1.1.94
   Glycerol 3-phosphate + NADP+ <=> Dihydroxyacetone phosphate + H+ + NADPH  (cytosol)
   Genes: c_000000000045_82923_83942__

33. Lacaldehyde reductase (S-propane-1,2-diol forming), EC 1.1.1.77
   H+ + L-Lactaldehyde + NADH <=> (S)-Propane-1,2-diol + NAD+  (cytosol)
   Genes: c_000000000005_693511_694692__

34. Propanediol dehydratase, EC 4.2.1.28
   (S)-Propane-1,2-diol => H2O + Propanal  (cytosol)

35. Aldehyde dehydrogenase (propanal, NADP)
   H2O + NADP+ + Propanal => 2 H+ + NADPH + Propionate (n-C3:0)  (cytosol)
   Genes: c_000000000003_130735_131742__

36. Propionate kinase, EC 2.7.2.15
   ADP + Propanoyl phosphate <=> ATP + Propionate (n-C3:0)  (cytosol)
   Genes: c_000000000005_497185_498375__

37. D-xylonate dehydratase
   D-Xylonate <=> 2-dehydro-3-deoxy-D-arabinonate + H2O  (cytosol)
   Genes: c_000000000502_112211_114190__

38. L-fucose isomerase, EC 5.3.1.3
   L-Fucose <=> L-fuculose  (cytosol)
   Genes: c_000000000045_381058_382560__

39. L-fuculokinase, EC 2.7.1.51
   ATP + L-fuculose => ADP + L-Fuculose 1-phosphate + H+  (cytosol)
   Genes: c_000000000003_329592_331124__

40. Beta-fructofuranosidase, EC 3.2.1.26
   H2O + Sucrose 6-phosphate => D-Fructose + D-Glucose 6-phosphate  (cytosol)

41. Hexokinase (D-fructose:ATP), EC 2.7.1.1, 2.7.1.4
   ATP + D-Fructose => ADP + D-Fructose 6-phosphate + H+  (cytosol)
   Genes: c_000000000005_616309_617241__

42. Xylose isomerase, EC 5.3.1.5
   D-Glucose <=> D-Fructose  (cytosol)
   Genes: c_000000000014_20524_21837__

43. Phosphoglucomutase, EC 5.4.2.2, 5.4.2.5, 5.4.2.8
   D-Glucose 1-phosphate <=> D-Glucose 6-phosphate  (cytosol)
   Genes: c_000000000627_83205_84566__

44. Fructose-1-phosphate kinase, EC 2.7.1.56
   ATP + D-Fructose 1-phosphate => ADP + D-Fructose 1,6-bisphosphate + H+  (cytosol)
   Genes: c_000000000321_157230_158177__

45. Glycerol-3-phosphatase, EC 3.1.3.2, 3.1.3.21
   Glycerol 3-phosphate + H2O => Glycerol + Phosphate  (cytosol)
   Genes: c_000000000627_100793_101584__

46. Galactitol-1-phosphate dehydrogenase, EC 1.1.1.251
   Galactitol 1-phosphate + NAD+ <=> H+ + NADH + D-Tagatose 6-phosphate  (cytosol)

47. Glycolate oxidase
   Glycolate + Menaquinone 8 => Glyoxylate + Menaquinol 8  (cytosol)
   Genes: c_000000002809_40613_42031__

48. Gluconokinase, EC 2.7.1.12
   ATP + D-Gluconate => 6-Phospho-D-gluconate + ADP + H+  (cytosol)

49. Hydroxypyruvate isomerase, EC 5.3.1.22
   Hydroxypyruvate <=> 2-Hydroxy-3-oxopropanoate  (cytosol)
   Genes: c_000000000005_624302_625207__

50. Tartronate semialdehyde reductase, EC 1.1.1.60
   2-Hydroxy-3-oxopropanoate + H+ + NADH <=> (R)-Glycerate + NAD+  (cytosol)
   Genes: c_000000000005_596460_597338__

51. Hydroxypyruvate reductase (NADH), EC 1.1.1.26, 1.1.1.29, 1.1.1.81
   H+ + Hydroxypyruvate + NADH => (R)-Glycerate + NAD+  (cytosol)
   Genes: c_000000000008_316122_317153__ or c_000000000087_80839_81822__

52. Myo-Inositol:oxygen oxidoreductase, EC 1.13.99.1
   Myo-Inositol + O2 <=> D-Glucuronate + H2O + H+  (cytosol)

53. B-galactosidase, EC 3.2.1.108, 3.2.1.23
   H2O + Lactose => D-Galactose + D-Glucose  (cytosol)
   Genes: c_000000000005_574632_577493__

54. Galactokinase, EC 2.7.1.6
   ATP + D-Galactose <=> ADP + Alpha-D-Galactose 1-phosphate + H+  (cytosol)
   Genes: c_000000000502_40150_41334__

55. UDPglucose--hexose-1-phosphate uridylyltransferase, EC 2.7.7.12
   Alpha-D-Galactose 1-phosphate + UDPglucose <=> D-Glucose 1-phosphate + UDPgalactose  (cytosol)
   Genes: c_000000000005_136311_137345__ or c_000000000008_349916_350965__

56. Maltodextrin phosphorylase (maltopentaose), EC 2.4.1.1
   Maltopentaose + Phosphate <=> D-Glucose 1-phosphate + Maltotetraose  (cytosol)

57. Maltodextrin phosphorylase (maltohexaose), EC 2.4.1.1
   Maltohexaose + Phosphate <=> D-Glucose 1-phosphate + Maltopentaose  (cytosol)

58. Maltodextrin phosphorylase (maltoheptaose), EC 2.4.1.1
   Maltoheptaose + Phosphate <=> D-Glucose 1-phosphate + Maltohexaose  (cytosol)

59. Amylomaltase (maltohexaose), EC 2.4.1.25
   Maltose + Maltohexaose => D-Glucose + Maltoheptaose  (cytosol)
   Genes: c_000000002809_26558_28138__

60. Amylomaltase (maltopentaose), EC 2.4.1.25
   Maltose + Maltopentaose => D-Glucose + Maltohexaose  (cytosol)
   Genes: c_000000002809_26558_28138__

61. Amylomaltase (maltotetraose), EC 2.4.1.25
   Maltose + Maltotetraose => D-Glucose + Maltopentaose  (cytosol)
   Genes: c_000000002809_26558_28138__

62. Maltodextrin glucosidase (maltotetraose)
   H2O + Maltotetraose => D-Glucose + Maltotriose  (cytosol)

63. Amylomaltase (maltotriose), EC 2.4.1.25
   Maltose + Maltotriose => D-Glucose + Maltotetraose  (cytosol)
   Genes: c_000000002809_26558_28138__

64. UDPglucose 4-epimerase, EC 5.1.3.2
   UDPglucose <=> UDPgalactose  (cytosol)
   Genes: c_000000000003_144161_145195__ or c_000000000005_108871_110241__ or c_000000000008_214773_215768__ or c_000000000008_348920_349906__ or c_000000000014_557564_558529__ or c_000000000502_84054_85121__

65. 2-methylcitrate dehydratase, EC 4.2.1.79
   2-Methylcitrate => Cis-2-Methylaconitate + H2O  (cytosol)

66. 2-methylisocitrate dehydratase, EC 4.2.1.99
   Cis-2-Methylaconitate + H2O <=> Methylisocitrate  (cytosol)
   Genes: c_000000000005_379066_381003__ or c_000000000045_59190_61880__

67. 3-oxoacid CoA-transferase (Succinyl-CoA: 3-methylbutanoate)
   3-Methylbutanoic acid + Succinyl-CoA <=> Isovaleryl-CoA + Succinate  (cytosol)

68. 3-Methylbutanoyl-CoA:(acceptor) 2,3-oxidoreductase, EC 1.3.8.4, 1.3.8.7, 1.3.99.10
   FAD + Isovaleryl-CoA <=> 3-Methylbut-2-enoyl-CoA + FADH2  (cytosol)

69. Phosphomannomutase, EC 5.4.2.8
   D-Mannose 1-phosphate <=> D-Mannose 6-phosphate  (cytosol)
   Genes: c_000000000008_214047_214757__ or c_000000000008_513761_516013__ or c_000000000627_83205_84566__

70. Phosphopentomutase, EC 5.4.2.2, 5.4.2.7
   Alpha-D-Ribose 1-phosphate <=> Alpha-D-Ribose 5-phosphate  (cytosol)
   Genes: c_000000000627_83205_84566__

71. Ribose 5-phosphate phosphatase
   H2O + Alpha-D-Ribose 5-phosphate => Phosphate + D-Ribose  (cytosol)
   Genes: c_000000000627_100793_101584__

72. Phosphate acetyltransferase, EC 2.3.1.222, 2.3.1.8
   Phosphate + Propanoyl-CoA => CoA + Propanoyl phosphate  (cytosol)
   Genes: c_000000000014_383999_384997__ or c_000000000321_127039_127731__

73. Trehalose-6-phosphate hydrolase, EC 3.2.1.122, 3.2.1.93
   H2O + Alpha,alpha'-Trehalose 6-phosphate => D-Glucose 6-phosphate + D-Glucose  (cytosol)

74. Xylose isomerase, EC 5.3.1.5
   D-Xylose <=> D-Xylulose  (cytosol)
   Genes: c_000000000014_20524_21837__

75. Xylulokinase, EC 2.7.1.17
   ATP + D-Xylulose => ADP + H+ + D-Xylulose 5-phosphate  (cytosol)
   Genes: c_000000000008_91486_92997__ or c_000000000014_419516_421048__

76. Phenylacetate-CoA ligase, EC 6.2.1.30
   ATP + CoA + Phenylacetic acid => AMP + Phenylacetyl-CoA + Diphosphate  (cytosol)
   Genes: c_000000000003_712564_713916__ or c_000000000005_702494_703783__

77. Phenylacetyl-CoA thioesterase
   H2O + Phenylacetyl-CoA => CoA + H+ + Phenylacetic acid  (cytosol)

Genes: c_000000000003_940418_941224__, c_000000000003_663355_664278__, c_000000000045_18218_19147__, c_000000000008_238193_239242__, c_000000000627_69955_71178__, c_000000000014_525340_526506__, c_000000000005_693511_694692__, c_000000000003_130735_131742__, c_000000002570_54511_56973__, c_000000002809_26558_28138__, c_000000000003_589124_590272__, c_000000000003_575682_577628__, c_000000000005_649300_650511__, c_000000000008_522763_523728__, c_000000000087_183502_184605__, c_000000000087_287274_289289__, c_000000000321_103319_104314__, c_000000000087_5930_7651__, c_000000000003_137194_137949__, c_000000000502_112211_114190__, c_000000000045_381058_382560__, c_000000000003_329592_331124__, c_000000000321_157230_158177__, c_000000000045_82923_83942__, c_000000000627_100793_101584__, c_000000000255_37915_38685__, c_000000004617_56089_56937__, c_000000000502_40150_41334__, c_000000002809_40613_42031__, c_000000000005_616309_617241__, c_000000000005_624302_625207__, c_000000000008_316122_317153__, c_000000000087_80839_81822__, c_000000000005_574632_577493__, c_000000000008_214047_214757__, c_000000000005_379066_381003__, c_000000000045_59190_61880__, c_000000000003_712564_713916__, c_000000000005_702494_703783__, c_000000000627_83205_84566__, c_000000000008_513761_516013__, c_000000000005_497185_498375__, c_000000000014_383999_384997__, c_000000000321_127039_127731__, c_000000000014_129447_131117__, c_000000000003_359080_359829__, c_000000000005_596460_597338__, c_000000000003_144161_145195__, c_000000000005_108871_110241__, c_000000000008_214773_215768__, c_000000000008_348920_349906__, c_000000000014_557564_558529__, c_000000000502_84054_85121__, c_000000000005_136311_137345__, c_000000000008_349916_350965__, c_000000000014_20524_21837__, c_000000000008_91486_92997__, c_000000000014_419516_421048__